# Glyoxylate and dicarboxylate metabolism - Pseudomonas protegens Cab57
KEGG pathway ppro00630
Organism: Pseudomonas protegens Cab57 (Prokaryotes > Bacteria > other Gammaproteobacteria > Pseudomonas)
The steps and any description are KEGG's general ones. This genome's genes are matched to them by orthology.
Class: Metabolism > Carbohydrate metabolism

[Glyoxylate cycle (module M00012, partly present)]
1) Acetyl-CoA + Oxaloacetate <=> Citrate. Citrate + CoA <=> Acetyl-CoA + H2O + Oxaloacetate (R00351, EC 2.3.3.1, 2.3.3.5). Catalysed by citrate synthase: gltA (PPC_1767); 2-methylcitrate synthase: PPC_1906.
2) Citrate <=> cis-Aconitate. Citrate <=> cis-Aconitate + H2O (R01325, EC 4.2.1.3). Catalysed by aconitate hydratase 2 / 2-methylisocitrate dehydratase: PPC_2682; aconitate hydratase A / 2-methylisocitrate dehydratase: acnA (PPC_2000).
3) cis-Aconitate <=> Isocitrate. Isocitrate <=> cis-Aconitate + H2O (R01900, EC 4.2.1.3). Catalysed by aconitate hydratase 2 / 2-methylisocitrate dehydratase: PPC_2682; aconitate hydratase A / 2-methylisocitrate dehydratase: acnA.
4) Isocitrate => Glyoxylate. Isocitrate <=> Succinate + Glyoxylate (R00479, EC 4.1.3.1). Catalysed by isocitrate/methylisocitrate lyase: PPC_3995.
5) Acetyl-CoA + Glyoxylate <=> (S)-Malate. (S)-Malate + CoA <=> Acetyl-CoA + H2O + Glyoxylate (R00472, EC 2.3.3.9). Catalysed by malate synthase: PPC_5644.
6) (S)-Malate <=> Oxaloacetate. Reaction R00342. No gene is listed for this step.

[Further reactions]
  Acetyl-CoA => Acetoacetyl-CoA. 2 Acetyl-CoA <=> CoA + Acetoacetyl-CoA (R00238, EC 2.3.1.9). Catalysed by acetyl-CoA C-acetyltransferase: PPC_0721, PPC_1531, PPC_1883, PPC_2364, PPC_2973, PPC_3094, PPC_3625, PPC_3784, PPC_5260.
  (R)-3-Hydroxybutanoyl-CoA => Crotonoyl-CoA. (R)-3-Hydroxybutanoyl-CoA <=> Crotonoyl-CoA + H2O (R03027, EC 4.2.1.55). Catalysed by 3-hydroxybutyryl-CoA dehydratase: PPC_4703.
  Glycolate + Oxygen <=> Glyoxylate + Hydrogen peroxide (R00475, EC 1.1.3.15). Catalysed by glycolate dehydrogenase FAD-linked subunit: PPC_2309; glycolate dehydrogenase FAD-binding subunit: glcE (PPC_2308); glycolate dehydrogenase iron-sulfur subunit: glcF (PPC_2307).
  Hydrogen peroxide => Oxygen. 2 Hydrogen peroxide <=> Oxygen + 2 H2O (R00009, EC 1.11.1.6). Catalysed by catalase: katE (PPC_0078), PPC_4045, katB (PPC_5333), katA (PPC_5509).
  Glyoxylate + L-Glutamate => 2-Oxoglutarate + Glycine. Glycine + 2-Oxoglutarate <=> Glyoxylate + L-Glutamate (R00372, EC 2.6.1.-). Catalysed by 2-aminoadipate transaminase: PPC_4472.
  Glyoxylate => Glycine. L-Alanine + Glyoxylate <=> Pyruvate + Glycine (R00369, EC 2.6.1.-). Catalysed by 2-aminoadipate transaminase: PPC_4472.
  Glycine => L-Serine. 5,10-Methylenetetrahydrofolate + Glycine + H2O <=> Tetrahydrofolate + L-Serine (R00945, EC 2.1.2.1). Catalysed by glycine hydroxymethyltransferase: glyA_1 (PPC_5027), glyA (PPC_5321), glyA1 (PPC_5676).
  Hydroxypyruvate => D-Glycerate. D-Glycerate + NAD+ <=> Hydroxypyruvate + NADH + H+ (R01388, EC 1.1.1.29, 1.1.1.81). Catalysed by glycerate dehydrogenase: hprA (PPC_5104); glyoxylate/hydroxypyruvate/2-ketogluconate reductase: PPC_1039.
  Hydroxypyruvate => D-Glycerate. D-Glycerate + NADP+ <=> Hydroxypyruvate + NADPH + H+ (R01392, EC 1.1.1.79, 1.1.1.81). Catalysed by glyoxylate/hydroxypyruvate/2-ketogluconate reductase: PPC_1039.
  Glycine => Ammonia. Glycine + Tetrahydrofolate + NAD+ <=> 5,10-Methylenetetrahydrofolate + Ammonia + CO2 + NADH + H+ (R01221, EC 1.4.1.27). Catalysed by glycine cleavage system P protein (glycine dehydrogenase): PPC_4743; dihydrolipoyl dehydrogenase: lpdA_2 (PPC_0281), lpdA_1 (PPC_1774), PPC_2575; glycine cleavage system T protein (aminomethyltransferase): PPC_4745, gcvT (PPC_5910); glycine cleavage system H protein: gcvH2 (PPC_4742), PPC_5909.
  Glyoxylate => 2-Hydroxy-3-oxopropanoate. 2 Glyoxylate <=> 2-Hydroxy-3-oxopropanoate + CO2 (R00013, EC 4.1.1.47). Catalysed by tartronate-semialdehyde synthase: PPC_1755.
  Formate <=> CO2. Formate + NAD+ <=> H+ + CO2 + NADH (R00519, EC 1.17.1.9). Catalysed by formate dehydrogenase major subunit: fdhA (PPC_0340); formate dehydrogenase iron-sulfur subunit: fdsB (PPC_0341), PPC_3260; formate dehydrogenase subunit delta: PPC_0339; formate dehydrogenase subunit gamma: fdsG (PPC_0342), fdhI (PPC_3261).
  Glycolate <=> Glyoxylate. Glycolate + NADP+ <=> Glyoxylate + NADPH + H+ (R00465, EC 1.1.1.79). Catalysed by glyoxylate/hydroxypyruvate/2-ketogluconate reductase: PPC_1039.
  Glycolate => Glyoxylate. Glycolate + Acceptor <=> Glyoxylate + Reduced acceptor (R00476, EC 1.1.99.14). Catalysed by glycolate dehydrogenase FAD-linked subunit: PPC_2309; glycolate dehydrogenase FAD-binding subunit: glcE; glycolate dehydrogenase iron-sulfur subunit: glcF.
  Glycolate <=> Glyoxylate. Glycolate + NAD+ <=> Glyoxylate + NADH + H+ (R00717, EC 1.1.1.29). Catalysed by glycerate dehydrogenase: hprA.
  L-Glutamate => L-Glutamine. ATP + L-Glutamate + Ammonia <=> ADP + Orthophosphate + L-Glutamine (R00253, EC 6.3.1.2). Catalysed by glutamine synthetase: glnA_2 (PPC_0399), glnA_1 (PPC_2285), PPC_2385, PPC_2515, PPC_2983, PPC_4597, PPC_5875, PPC_5877.
  Hydroxypyruvate <=> 2-Hydroxy-3-oxopropanoate (R01394, EC 5.3.1.22). Catalysed by hydroxypyruvate isomerase: PPC_1754.
  D-Glycerate <=> 2-Hydroxy-3-oxopropanoate. D-Glycerate + NAD+ <=> 2-Hydroxy-3-oxopropanoate + NADH + H+ (R01745, EC 1.1.1.60). Catalysed by 2-hydroxy-3-oxopropionate reductase: PPC_1753.
  D-Glycerate <=> 2-Hydroxy-3-oxopropanoate. D-Glycerate + NADP+ <=> 2-Hydroxy-3-oxopropanoate + NADPH + H+ (R01747, EC 1.1.1.60). Catalysed by 2-hydroxy-3-oxopropionate reductase: PPC_1753.
  D-Glycerate => 2-Phospho-D-glycerate. D-Glycerate + ATP <=> 2-Phospho-D-glycerate + ADP (R08572, EC 2.7.1.165). Catalysed by glycerate 2-kinase: glxK (PPC_3402); glycerate 2-kinase: PPC_1752.
  Acetate => Acetyl-CoA. ATP + Acetate + CoA <=> AMP + Diphosphate + Acetyl-CoA (R00235, EC 6.2.1.1). Catalysed by acetyl-CoA synthetase: PPC_3096, acsA2 (PPC_4626), acsA_2 (PPC_5258).
  4-Hydroxy-2-oxoglutarate <=> Pyruvate + Glyoxylate (R00470, EC 4.1.3.42). Catalysed by 2-dehydro-3-deoxyphosphogluconate aldolase / (4S)-4-hydroxy-2-oxoglutarate aldolase: PPC_4710.
  N-Formylderivatives => Formate. N-Formyl-L-glutamate + H2O <=> Formate + L-Glutamate (R00525, EC 3.5.1.68). Catalysed by N-formylglutamate deformylase: hutG_2 (PPC_0424).
  N-Formylderivatives => Formate. 10-Formyltetrahydrofolate + H2O <=> Formate + Tetrahydrofolate (R00944, EC 3.5.1.10). Catalysed by formyltetrahydrofolate deformylase: purU (PPC_4794), purU (PPC_5671).
  N-Formylderivatives => Formate. L-Formylkynurenine + H2O <=> Formate + L-Kynurenine (R01959, EC 3.5.1.9). Catalysed by arylformamidase: kynB (PPC_0765).
  meso-Tartaric acid <=> 2-Hydroxy-3-oxosuccinate. meso-Tartaric acid + NAD+ <=> 2-Hydroxy-3-oxosuccinate + NADH + H+ (R02545, EC 1.1.1.93). Catalysed by tartrate dehydrogenase/decarboxylase / D-malate dehydrogenase: ttuC (PPC_3789).
  (R,R)-Tartaric acid <=> 2-Hydroxy-3-oxosuccinate. (R,R)-Tartaric acid + NAD+ <=> 2-Hydroxy-3-oxosuccinate + NADH + H+ (R06180, EC 1.1.1.93). Catalysed by tartrate dehydrogenase/decarboxylase / D-malate dehydrogenase: ttuC.

[Modules complete in this genome]
  Glycine cleavage system (M00621)
